Cardiolipin Biosynthesis CL(16:1(9Z)/14:0/16:1(9Z)/14:0) (SMP0640213)

Organism: Rattus norvegicus
Category: Metabolite Pathway / Metabolic
Propagated by homology from SMP0209366

Summary:
Cardiolipin (CL) is an important component of the inner mitochondrial membrane where it constitutes about 20% of the total lipid composition. It is essential for the optimal function of numerous enzymes that are involved in mitochondrial energy metabolism (Wikipedia). Cardiolipin biosynthesis occurs mainly in the mitochondria, but there also exists an alternative synthesis route for CDP-diacylglycerol that takes place in the endoplasmic reticulum. This second route may supplement this pathway. All membrane-localized enzymes are coloured dark green in the image. First, dihydroxyacetone phosphate (or glycerone phosphate) from glycolysis is used by the cytosolic enzyme glycerol-3-phosphate dehydrogenase [NAD(+)] to synthesize sn-glycerol 3-phosphate. Second, the mitochondrial outer membrane enzyme glycerol-3-phosphate acyltransferase esterifies an acyl-group to the sn-1 position of sn-glycerol 3-phosphate to form 1-acyl-sn-glycerol 3-phosphate (lysophosphatidic acid or LPA). Third, the enzyme 1-acyl-sn-glycerol-3-phosphate acyltransferase converts LPA into phosphatidic acid (PA or 1,2-diacyl-sn-glycerol 3-phosphate) by esterifying an acyl-group to the sn-2 position of the glycerol backbone. PA is then transferred to the inner mitochondrial membrane to continue cardiolipin synthesis. Fourth, magnesium-dependent phosphatidate cytidylyltransferase catalyzes the conversion of PA into CDP-diacylglycerol. Fifth, CDP-diacylglycerol--glycerol-3-phosphate 3-phosphatidyltransferase synthesizes phosphatidylglycerophosphate (PGP). Sixth, phosphatidylglycerophosphatase and protein-tyrosine phosphatase dephosphorylates PGP to form phosphatidylglycerol (PG). Last, cardiolipin synthase catalyzes the synthesis of cardiolipin by transferring a phosphatidyl group from a second CDP-diacylglycerol to PG. It requires a divalent metal cation cofactor.

References:
PMID 15057822, PMID 22673903, PMID 15489334, PMID 15632090